Cardiolipin Biosynthesis CL(16:1(9Z)/15:0cycw5/16:1(9Z)/14:0) (SMP0669237)

Organism: Escherichia coli (strain ATCC 8739 / DSM 1576 / Crooks)
Category: Metabolite Pathway / Metabolic
Propagated by homology from SMP0641457

Description:
Phospholipids are membrane components in E. coli. The major phospholipids of E. coli are phosphatidylethanolamine, phosphatidylglycerol, and cardiolipin. All phospholipids contain sn-glycerol-3-phosphate esterified with fatty acids at the sn-1 and sn-2 positions. The reaction starts from a glycerone phosphate (dihydroxyacetone phosphate) produced in glycolysis. The glycerone phosphate is transformed into an sn-glycerol 3-phosphate (glycerol 3 phosphate) by NADPH-driven glycerol-3-phosphate dehydrogenase. sn-Glycerol 3-phosphate is transformed to a 1-acyl-sn-glycerol 3-phosphate (lysophosphatidic acid). This can be achieved by an sn-glycerol-3-phosphate acyltransferase that interacts either with a long-chain acyl-CoA or with an acyl-[acp]. The 1-acyl-sn-glycerol 3-phosphate is transformed into a 1,2-diacyl-sn-glycerol 3-phosphate (phosphatidic acid) through a 1-acylglycerol-3-phosphate O-acyltransferase. This compound is then converted into a CPD-diacylglycerol through a CTP phosphatidate cytididyltransferase. CPD-diacylglycerol can be transformed either into an L-1-phosphatidylserine or an L-1-phosphatidylglycerol-phosphate through a phosphatidylserine synthase or a phosphatidylglycerophosphate synthase, respectively. The L-1-phosphatidylserine transforms into L-1-phosphatidylethanolamine through a phosphatidylserine decarboxylase. On the other hand, L-1-phosphatidylglycerol-phosphate gets transformed into an L-1-phosphatidyl-glycerol through a phosphatidylglycerophosphatase. These 2 products combine to produce a cardiolipin and an ethanolamine. The L-1 phosphatidyl-glycerol can also interact with cardiolipin synthase resulting in a glycerol and a cardiolipin.

References:
PMID 8041620, PMID 9278503, PMID 16738553, PMID 10074094, PMID 6251087, PMID 6997313, PMID 1557036, PMID 2995358, PMID 2002065, PMID 9205837, PMID 3042771, PMID 7610040, PMID 2846511, PMID 8940025, PMID 9097039, PMID 2846510, PMID 8905232